Arginine and proline metabolism in an organism or community that the file does not name
Subsystem of iCTH775 (maranasgroup/iCTH669), a genome-scale metabolic model of an organism or community that the file does not name. It holds 23 reactions and 26 genes.
The model file names no subsystems; reactions are grouped by the subsystem or pathway that their identifiers have in BiGG, VMH, KEGG or MetaCyc, so a group may be only a fragment of its pathway.

reaction | equation | compartment | EC | gene rule | PMID
ACOTA: Acetylornithine transaminase | N Acetylornithine c + 2 Oxoglutarate c <=> 2 Acetamido 5 oxopentanoate c + L Glutamate c | cytosol | 2.6.1.11 | Cthe_1866 | -
AGPR: N-acetyl-g-glutamyl-phosphate reductase | 2 Acetamido 5 oxopentanoate c + NADP_c + Phosphate_c <=> n acetylglutamyl phosphate c + H plus c + NADPH_c | cytosol | 1.2.1.38 | CLO1313_RS12975_CDS_1 [CLO1313_RS12975] | -
PRO1x: Proline oxidase (NAD) | 1 Pyrroline 5 carboxylate c + 2 H plus c + NADH_c => NAD_c + L Proline c | cytosol | 1.5.1.2 | CLO1313_RS07825_CDS_1 [CLO1313_RS07825] | -
NABTNO: N4 AcetylaminobutanalNAD oxidoreductase | H2O_c + N4 Acetylaminobutanal c + NAD_c <=> 4 Acetamidobutanoate c + 2 H plus c + NADH_c | cytosol | 1.2.1.3 | Cthe_2238 | -
P5CR: Pyrroline-5-carboxylate reductase | 1 Pyrroline 5 carboxylate c + 2 H plus c + NADPH_c => NADP_c + L Proline c | cytosol | 1.5.1.2 | CLO1313_RS07825_CDS_1 [CLO1313_RS07825] | -
OCBT: Ornithine carbamoyltransferase | Carbamoylphosphate_c + Ornithine_c <=> Citrulline_c + H plus c + Phosphate_c | cytosol | 2.1.3.3 | CLO1313_RS13005_CDS_1 [CLO1313_RS13005] | -
ARGSS: Argininosuccinate synthase | L Aspartate c + ATP_c + Citrulline_c <=> AMP_c + L Argininosuccinate c + H plus c + PPi_c | cytosol | 6.3.4.5 | CLO1313_RS10405_CDS_1 [CLO1313_RS10405] | -
ARGSL: Argininosuccinate lyase | L Argininosuccinate c <=> L Arginine c + Fumarate_c | cytosol | 4.3.2.1 | CLO1313_RS10410_CDS_1 [CLO1313_RS10410] | -
G5SD: Glutamate-5-semialdehyde dehydrogenase | L Glutamyl 5 phosphate c + H plus c + NADPH_c => L Glutamate5 semialdehyde c + NADP_c + Phosphate_c | cytosol | 1.2.1.41 | CLO1313_RS09950_CDS_1 [CLO1313_RS09950] | -
G5SADs: L-glutamate 5-semialdehyde dehydratase (spontaneous) | L Glutamate5 semialdehyde c <=> 1 Pyrroline 5 carboxylate c + H2O_c + H plus c | cytosol | - | - | -
CBPS: Carbamoyl-phosphate synthase (glutamine-hydrolysing) | 2 ATP_c + CO2_c + L Glutamine c + 2 H2O_c => 2 ADP_c + Carbamoylphosphate_c + L Glutamate c + 3 H plus c + Phosphate_c | cytosol | 6.3.5.5 | CLO1313_RS13000_CDS_1 [CLO1313_RS13000] or CLO1313_RS12995_CDS_1 [CLO1313_RS12995] or CLO1313_RS06440_CDS_1 [CLO1313_RS06440] or CLO1313_RS06435_CDS_1 [CLO1313_RS06435] | -
GLU5K: Glutamate 5-kinase | ATP_c + L Glutamate c => ADP_c + L Glutamyl 5 phosphate c | cytosol | 2.7.2.11 | Clo1313_2439 | -
ACGS: N-acetylglutamate synthase | Acetyl CoA c + L Glutamate c => N Acetyl L glutamate c + CoA_c + H plus c | cytosol | 2.3.1.1 | CLO1313_RS10900_CDS_1 [CLO1313_RS10900] | -
ACGK: Acetylglutamate kinase | N Acetyl L glutamate c + ATP_c => n acetylglutamyl phosphate c + ADP_c | cytosol | 2.7.2.8 | CLO1313_RS12980_CDS_1 [CLO1313_RS12980] | -
ADMDC: Adenosylmethionine decarboxylase | S Adenosyl L methionine c + H plus c => S Adenosylmethioninamine c + CO2_c | cytosol | 4.1.1.50 | CLO1313_RS07620_CDS_1 [CLO1313_RS07620] | -
SPMS: Spermidine synthase | S Adenosylmethioninamine c + Putrescine_c => 5 Methylthioadenosine c + H plus c + Spermidine_c | cytosol | 2.5.1.16 | CLO1313_RS07720_CDS_1 [CLO1313_RS07720] | -
MTAP: 5  methylthioadenosine phosphorylase | 5 Methylthioadenosine c + Phosphate_c <=> methylthioribose 1 phosphate c + Adenine_c | cytosol | 2.4.2.28 | CLO1313_RS08105_CDS_1 [CLO1313_RS08105] | -
MTRI: 5-methylthioribose-1-phosphate isomerase | methylthioribose 1 phosphate c <=> methylthioribulose 1 phosphate c | cytosol | 5.3.1.23 | CLO1313_RS08110_CDS_1 [CLO1313_RS08110] | -
ORNDC: Ornithine Decarboxylase | H plus c + Ornithine_c => CO2_c + Putrescine_c | cytosol | 4.1.1.17 | Cthe_1918 or Cthe_2108 | -
APCS: Aminopropylcadaverine synthase | Cadaverine_c + S Adenosylmethioninamine c => 5 Methylthioadenosine c + H plus c + N-3-aminopropyl-1,5-diaminopentane | cytosol | 2.5.1.16 | CLO1313_RS07720_CDS_1 [CLO1313_RS07720] | -
EHGLAT: L erythro 4 Hydroxyglutamate2 oxoglutarate aminotransferase | 4 Hydroxy L glutamate c + 2 Oxoglutarate c <=> 4 Hydroxy 2 oxoglutarate c + L Glutamate c | cytosol | 2.6.1.1, 2.6.1.23 | Cthe_0580 or Cthe_0755 | -
HOGL: D-4-Hydroxy-2-oxoglutarate glyoxylate-lyase | 4 Hydroxy 2 oxoglutarate c <=> Glyoxalate_c + Pyruvate_c | cytosol | 4.1.1.3, 4.1.2.14, 4.1.3.16 | CLO1313_RS07685_CDS_1 [CLO1313_RS07685] or CLO1313_RS08660_CDS_1 [CLO1313_RS08660] | -
AGMT: Agmatinase | Agmatine_c + H2O_c => Putrescine_c + Urea_c | cytosol | 3.5.3.11 | CLO1313_RS07715_CDS_1 [CLO1313_RS07715] | -